E. coli iJR904 (bioasp/meneco-pp): Arginine and proline metabolism
Organism: an organism or community that the file does not name
29 reactions.
The model file names no subsystems; reactions are grouped by the subsystem or pathway that their identifiers have in BiGG, VMH, KEGG or MetaCyc, so a group may be only a fragment of its pathway.

- 4-Aminobutanoate + 2-Oxoglutarate => glu-L + Succinic semialdehyde in the cytosol. 4-aminobutyrate transaminase (EC 2.6.1.19), no gene assigned.
- Acetyl-CoA + glu-L => H+ + N-Acetyl-L-glutamate + CoA in the cytosol. N-acetylglutamate synthase (EC 2.3.1.1), no gene assigned.
- N-Acetyl-L-glutamate + ATP C10H12N5O13P3 => ADP C10H12N5O10P2 + N-Acetyl-L-glutamyl 5-phosphate in the cytosol. Acetylglutamate kinase (EC 2.7.2.8), no gene assigned.
- N-Acetyl-L-glutamate 5-semialdehyde + NADP+ + Phosphate <=> H+ + NADPH + N-Acetyl-L-glutamyl 5-phosphate in the cytosol. N-acetyl-g-glutamyl-phosphate reductase (EC 1.2.1.38), no gene assigned.
- N2-Acetyl-L-ornithine + 2-Oxoglutarate <=> glu-L + N-Acetyl-L-glutamate 5-semialdehyde in the cytosol. Acetylornithine transaminase (EC 2.6.1.11), no gene assigned.
- N-Acetyl-L-glutamate 5-semialdehyde + H2O => L-Glutamate 5-semialdehyde + Acetate in the cytosol. N-acetylornithine deacetylase, no gene assigned.
- H+ + NADH + Succinic semialdehyde <=> NAD+ + Gamma-hydroxybutyrate in the cytosol. Gamma-hydroxybutyrate dehydrogenase (NADH) (EC 1.1.1.61), no gene assigned.
- H2O + NAD+ + Succinic semialdehyde => Succinate + 2 H+ + NADH in the cytosol. Succinate-semialdehyde dehydrogenase (NAD) (EC 1.2.1.16, 1.2.1.24), no gene assigned.
- N2-Acetyl-L-ornithine + H2O => Acetate + Ornithine in the cytosol. Acetylornithine deacetylase (EC 3.5.1.14, 3.5.1.16), no gene assigned.
- Carbamoyl phosphate + Ornithine <=> H+ + citr-L + Phosphate in the cytosol. Ornithine carbamoyltransferase (EC 2.1.3.3), no gene assigned.
- H2O + L-Prolinylglycine => pro-L + Glycine in the cytosol. Aminopeptidase (pro-gly), no gene assigned.
- FAD + pro-L => H+ + FADH2 + 1-Pyrroline-5-carboxylate in the cytosol. Proline dehydrogenase (EC 1.5.-.-, 1.5.99.8), no gene assigned.
- 1-Pyrroline-5-carboxylate + 2 H2O + NAD+ => H+ + glu-L + NADH in the cytosol. 1-pyrroline-5-carboxylate dehydrogenase (EC 1.2.1.88, 1.5.1.12), no gene assigned.
- 1-Pyrroline-5-carboxylate + 2 H+ + NADPH => pro-L + NADP+ in the cytosol. Pyrroline-5-carboxylate reductase (EC 1.5.1.2), no gene assigned.
- 1,5-Diaminopentane + S-Adenosylmethioninamine => H+ + 5-Methylthioadenosine + N-3-aminopropyl-1,5-diaminopentane in the cytosol. Aminopropylcadaverine synthase (EC 2.5.1, 2.5.1.16), no gene assigned.
- 5-Methylthioadenosine + H2O => Adenine + 5-Methylthio-D-ribose in the cytosol. Methylthioadenosine nucleosidase (EC 3.2.2.16, 3.2.2.9), no gene assigned.
- arg-L + H+ => CO2 + Agmatine in the cytosol. Arginine decarboxylase (EC 4.1.1.19), no gene assigned.
- Agmatine + H2O => Urea CH4N2O + Putrescine in the cytosol. Agmatinase (EC 3.5.3.11), no gene assigned.
- 2-Oxoglutarate + Putrescine => glu-L + 4-Aminobutanal in the cytosol. Putrescine Transaminase (EC 2.6.1.29, 2.6.1.82), no gene assigned.
- S-Adenosylmethioninamine + Putrescine => H+ + 5-Methylthioadenosine + Spermidine in the cytosol. Spermidine synthase (EC 2.5.1.16), no gene assigned.
- Acetyl-CoA + Spermidine => H+ + N1-Acetylspermidine + CoA in the cytosol. Spermidine acetyltransferase (EC 2.3.1.57), no gene assigned.
- Acetyl-CoA + Spermidine => H+ + N8-Acetylspermidine + CoA in the cytosol. Spermidine acetyltransferase (N8) (EC 2.3.1.57, 2.6.1.29), no gene assigned.
- arg-L + H+ => Agmatine + CO2 in the periplasm. Arginine decarboxylase (EC 4.1.1.19), no gene assigned.
- arg-L + Succinyl-CoA => N2-Succinyl-L-arginine + H+ + CoA in the cytosol. Arginine succinyltransferase (EC 2.3.1.109), no gene assigned.
- 2 ATP C10H12N5O13P3 + gln-L + H2O + Bicarbonate => 2 ADP C10H12N5O10P2 + 2 H+ + glu-L + Carbamoyl phosphate + Phosphate in the cytosol. Carbamoyl-phosphate synthase (glutamine-hydrolysing) (EC 6.3.5.5), no gene assigned.
- L-Glutamate 5-phosphate + H+ + NADPH => L-Glutamate 5-semialdehyde + NADP+ + Phosphate in the cytosol. Glutamate-5-semialdehyde dehydrogenase (EC 1.2.1.41), no gene assigned.
- Glutathionylspermidine + H2O => Reduced glutathione + Spermidine in the cytosol. Glutathionylspermidine amidase (EC 3.5.1.-, 3.5.1.78), no gene assigned.
- H2O + N2-Succinyl-L-glutamate => Succinate + glu-L in the cytosol. Succinylglutamate desuccinylase (EC 3.5.1.96), no gene assigned.
- 2-Oxoglutarate + N2-Succinyl-L-ornithine => glu-L + N2-Succinyl-L-glutamate 5-semialdehyde in the cytosol. Succinylornithine transaminase (EC 2.6.1.81), no gene assigned.